ecModel (SysBioChalmers/EnzymeConstrained_humanModels): Transport reactions (part 7 of 15)
Organism: Homo sapiens
3362 reactions and 349 genes.

- isoleucine [cytosol] + leucine [extracellular] + Na+ [extracellular] -> isoleucine [extracellular] + leucine [cytosol] + Na+ [cytosol]. HMR_5736, encoded by SLC7A6.
- isoleucine [extracellular] + lysine [cytosol] + Na+ [extracellular] -> isoleucine [cytosol] + lysine [extracellular] + Na+ [cytosol]. HMR_5902, encoded by SLC7A6.
- isoleucine [cytosol] + methionine [extracellular] + Na+ [extracellular] -> isoleucine [extracellular] + methionine [cytosol] + Na+ [cytosol]. HMR_5661, encoded by SLC7A6 or SLC7A5.
- arginine [cytosol] + isoleucine [extracellular] + Na+ [extracellular] -> arginine [extracellular] + isoleucine [cytosol] + Na+ [cytosol]. HMR_5903, encoded by SLC7A6.
- isoleucine [cytosol] + Na+ [extracellular] + tryptophan [extracellular] -> isoleucine [extracellular] + Na+ [cytosol] + tryptophan [cytosol]. HMR_5676, encoded by SLC7A6 or SLC7A5.
- isoleucine [extracellular] + Na+ [extracellular] + ornithine [cytosol] -> isoleucine [cytosol] + Na+ [cytosol] + ornithine [extracellular]. HMR_5904, encoded by SLC7A6.
- isoleucine [cytosol] + Na+ [extracellular] + phenylalanine [extracellular] -> isoleucine [extracellular] + Na+ [cytosol] + phenylalanine [cytosol]. HMR_5691, encoded by SLC7A6.
- histidine [cytosol] + isoleucine [extracellular] + Na+ [extracellular] -> histidine [extracellular] + isoleucine [cytosol] + Na+ [cytosol]. HMR_5905, encoded by SLC7A6.
- isoleucine [cytosol] + Na+ [extracellular] + tyrosine [extracellular] -> isoleucine [extracellular] + Na+ [cytosol] + tyrosine [cytosol]. HMR_5706, encoded by SLC7A6.
- citrulline [cytosol] + isoleucine [extracellular] + Na+ [extracellular] -> citrulline [extracellular] + isoleucine [cytosol] + Na+ [cytosol]. HMR_5906, encoded by SLC7A6.
- isoleucine [cytosol] + Na+ [extracellular] + proline [extracellular] -> isoleucine [extracellular] + Na+ [cytosol] + proline [cytosol]. HMR_5751, encoded by SLC7A6.
- isoleucine [extracellular] -> isoleucine [cytosol]. (reversible), encoded by SLC7A2 or SLC7A5 or SLC36A1 or SLC7A1 or SLC43A1 or SLC7A7 or SLC43A2.
- isoleucine [cytosol] + Na+ [extracellular] + valine [extracellular] -> isoleucine [extracellular] + Na+ [cytosol] + valine [cytosol]. HMR_5781, encoded by SLC7A6.
- isoleucine [extracellular] + serine [cytosol] -> isoleucine [cytosol] + serine [extracellular]. (reversible), encoded by SLC7A5.
- isoleucine [cytosol] + Na+ [extracellular] + threonine [extracellular] -> isoleucine [extracellular] + Na+ [cytosol] + threonine [cytosol]. HMR_5796, encoded by SLC7A6.
- isoleucine [extracellular] + methionine [cytosol] -> isoleucine [cytosol] + methionine [extracellular]. (reversible), encoded by SLC7A5.
- glycine [extracellular] + isoleucine [cytosol] -> glycine [cytosol] + isoleucine [extracellular]. (reversible), encoded by SLC7A5.
- isoleucine [extracellular] + tryptophan [cytosol] -> isoleucine [cytosol] + tryptophan [extracellular]. (reversible), encoded by SLC7A5 or ABCA1.
- alanine [extracellular] + isoleucine [cytosol] -> alanine [cytosol] + isoleucine [extracellular]. (reversible), encoded by SLC7A5.
- isoleucine [extracellular] + phenylalanine [cytosol] -> isoleucine [cytosol] + phenylalanine [extracellular]. (reversible), encoded by SLC7A5 or ABCA1.
- glutamine [extracellular] + isoleucine [cytosol] -> glutamine [cytosol] + isoleucine [extracellular]. (reversible), encoded by SLC7A5.
- isoleucine [extracellular] + tyrosine [cytosol] -> isoleucine [cytosol] + tyrosine [extracellular]. (reversible), encoded by SLC7A5.
- cysteine [extracellular] + isoleucine [cytosol] -> cysteine [cytosol] + isoleucine [extracellular]. (reversible), encoded by SLC7A5.
- isoleucine [extracellular] + leucine [cytosol] -> isoleucine [cytosol] + leucine [extracellular]. (reversible), encoded by SLC7A5.
- asparagine [extracellular] + isoleucine [cytosol] -> asparagine [cytosol] + isoleucine [extracellular]. (reversible), encoded by SLC7A5.
- isoleucine [extracellular] + proline [cytosol] -> isoleucine [cytosol] + proline [extracellular]. (reversible), encoded by SLC7A5.
- homoserine [extracellular] + isoleucine [cytosol] -> homoserine [cytosol] + isoleucine [extracellular]. (reversible), encoded by SLC7A5.
- alanine [extracellular] + homoserine [cytosol] -> alanine [cytosol] + homoserine [extracellular]. (reversible), encoded by SLC7A5.
- homoserine [extracellular] + tryptophan [cytosol] -> homoserine [cytosol] + tryptophan [extracellular]. (reversible), encoded by SLC7A5 or ABCA1.
- glutamine [extracellular] + homoserine [cytosol] -> glutamine [cytosol] + homoserine [extracellular]. (reversible), encoded by SLC7A5.
- homoserine [extracellular] + phenylalanine [cytosol] -> homoserine [cytosol] + phenylalanine [extracellular]. (reversible), encoded by SLC7A5 or ABCA1.
- cysteine [extracellular] + homoserine [cytosol] -> cysteine [cytosol] + homoserine [extracellular]. (reversible), encoded by SLC7A5.
- homoserine [extracellular] + tyrosine [cytosol] -> homoserine [cytosol] + tyrosine [extracellular]. (reversible), encoded by SLC7A5.
- asparagine [extracellular] + homoserine [cytosol] -> asparagine [cytosol] + homoserine [extracellular]. (reversible), encoded by SLC7A5.
- homoserine [extracellular] + leucine [cytosol] -> homoserine [cytosol] + leucine [extracellular]. (reversible), encoded by SLC7A5.
- leucine [extracellular] + lysine [cytosol] + Na+ [extracellular] -> leucine [cytosol] + lysine [extracellular] + Na+ [cytosol]. HMR_5872, encoded by SLC7A6.
- leucine [cytosol] + Na+ [extracellular] + phenylalanine [extracellular] -> leucine [extracellular] + Na+ [cytosol] + phenylalanine [cytosol]. HMR_5685, encoded by SLC7A6.
- arginine [cytosol] + leucine [extracellular] + Na+ [extracellular] -> arginine [extracellular] + leucine [cytosol] + Na+ [cytosol]. HMR_5873, encoded by SLC7A6 or SLC7A7 or SLC3A2.
- leucine [cytosol] + Na+ [extracellular] + tyrosine [extracellular] -> leucine [extracellular] + Na+ [cytosol] + tyrosine [cytosol]. HMR_5700, encoded by SLC7A6.
- leucine [extracellular] + Na+ [extracellular] + ornithine [cytosol] -> leucine [cytosol] + Na+ [cytosol] + ornithine [extracellular]. HMR_5874, encoded by SLC7A6.
- leucine [cytosol] + Na+ [extracellular] + proline [extracellular] -> leucine [extracellular] + Na+ [cytosol] + proline [cytosol]. HMR_5746, encoded by SLC7A6.
- histidine [cytosol] + leucine [extracellular] + Na+ [extracellular] -> histidine [extracellular] + leucine [cytosol] + Na+ [cytosol]. HMR_5875, encoded by SLC7A6.
- leucine [cytosol] + Na+ [extracellular] + valine [extracellular] -> leucine [extracellular] + Na+ [cytosol] + valine [cytosol]. HMR_5776, encoded by SLC7A6.
- citrulline [cytosol] + leucine [extracellular] + Na+ [extracellular] -> citrulline [extracellular] + leucine [cytosol] + Na+ [cytosol]. HMR_5876, encoded by SLC7A6.
- leucine [cytosol] + Na+ [extracellular] + threonine [extracellular] -> leucine [extracellular] + Na+ [cytosol] + threonine [cytosol]. HMR_5791, encoded by SLC7A6.
- arginine [cytosol] + H+ [extracellular] + leucine [extracellular] -> arginine [extracellular] + H+ [cytosol] + leucine [cytosol]. Transport of Leucine by Y+Lat1 Or Y+Lat2 with Symporter of H, encoded by (SLC7A6 and SLC3A2) or (SLC7A7 and SLC3A2).
- L-dopa [extracellular] + leucine [cytosol] -> L-dopa [cytosol] + leucine [extracellular]. Transport of 3, 4-Dihydroxy-L-Phenylalanine by Lat1 in Association with 4F2Hc, Across the Apical Surface of the Membranes, encoded by SLC7A5 and SLC3A2.
- leucine [extracellular] -> leucine [cytosol]. (reversible), encoded by SLC7A2 or SLC7A5 or SLC36A1 or SLC7A1 or SLC43A1 or SLC7A7 or SLC43A2.
- leucine [cytosol] + kynurenine [extracellular] -> kynurenine [cytosol] + leucine [extracellular]. Transport of L-Kynurenine (EC 5.1.3.1), encoded by SLC43A1.
- kynurenine [cytosol] -> kynurenine [extracellular]. Transport of L-Kynurenine (reversible), encoded by SLC43A1 or SLC43A2.
- kynurenine [extracellular] -> kynurenine [cytosol]. Transport of L-Kynurenine, encoded by SLC43A1 or SLC43A2.
- kynurenine [cytosol] + leucine [extracellular] -> leucine [cytosol] + kynurenine [extracellular]. Transport of L-Kynurenine (reversible) (EC 5.1.3.1), encoded by SLC43A1.
- glycine [extracellular] + leucine [cytosol] -> glycine [cytosol] + leucine [extracellular]. (reversible), encoded by SLC7A5.
- leucine [extracellular] + serine [cytosol] -> leucine [cytosol] + serine [extracellular]. (reversible), encoded by SLC7A5.
- alanine [extracellular] + leucine [cytosol] -> alanine [cytosol] + leucine [extracellular]. (reversible), encoded by SLC7A5.
- leucine [extracellular] + methionine [cytosol] -> leucine [cytosol] + methionine [extracellular]. (reversible), encoded by SLC7A5 and SLC3A2.
- glutamine [extracellular] + leucine [cytosol] -> glutamine [cytosol] + leucine [extracellular]. (reversible), encoded by SLC7A5.
- leucine [extracellular] + tryptophan [cytosol] -> leucine [cytosol] + tryptophan [extracellular]. (reversible), encoded by SLC7A5.
- asparagine [extracellular] + leucine [cytosol] -> asparagine [cytosol] + leucine [extracellular]. (reversible), encoded by SLC7A5.
- leucine [extracellular] + phenylalanine [cytosol] -> leucine [cytosol] + phenylalanine [extracellular]. (reversible), encoded by SLC7A5 or ABCA1.
- 2 leucine [cytosol] + 8.8146e-07 prot_P28838 [extracellular] -> H2O [cytosol] + Leucylleucine [cytosol]. Hydrolysis of Leucylleucine (reversible) (No1), encoded by LAP3.
- H2O [cytosol] + Leucylleucine [cytosol] + 8.8146e-07 prot_P28838 [extracellular] -> 2 leucine [cytosol]. Hydrolysis of Leucylleucine (No1), encoded by LAP3.
- Na+ [extracellular] + phenylalanine [extracellular] + serine [cytosol] -> Na+ [cytosol] + phenylalanine [cytosol] + serine [extracellular]. HMR_5680, encoded by SLC7A6.
- phenylalanine [cytosol] + tyrosine [extracellular] -> phenylalanine [extracellular] + tyrosine [cytosol]. HMR_5533, encoded by SLC7A5 or ABCA1.
- methionine [cytosol] + Na+ [extracellular] + phenylalanine [extracellular] -> methionine [extracellular] + Na+ [cytosol] + phenylalanine [cytosol]. HMR_5681, encoded by SLC7A6.
- methionine [extracellular] + Na+ [extracellular] + proline [cytosol] -> methionine [cytosol] + Na+ [cytosol] + proline [extracellular]. HMR_5656, encoded by SLC7A6 or SLC7A5.
- methionine [cytosol] + Na+ [extracellular] + serine [extracellular] -> methionine [extracellular] + Na+ [cytosol] + serine [cytosol]. HMR_5635, encoded by SLC7A6 or SLC7A5.
- methionine [extracellular] + Na+ [extracellular] + valine [cytosol] -> methionine [cytosol] + Na+ [cytosol] + valine [extracellular]. HMR_5658, encoded by SLC7A6 or SLC7A5.
- methionine [cytosol] + Na+ [extracellular] + tryptophan [extracellular] -> methionine [extracellular] + Na+ [cytosol] + tryptophan [cytosol]. HMR_5666, encoded by SLC7A6 or SLC7A5.
- methionine [extracellular] + Na+ [extracellular] + threonine [cytosol] -> methionine [cytosol] + Na+ [cytosol] + threonine [extracellular]. HMR_5659, encoded by SLC7A6 or SLC7A5.
- methionine [cytosol] + Na+ [extracellular] + tyrosine [extracellular] -> methionine [extracellular] + Na+ [cytosol] + tyrosine [cytosol]. HMR_5696, encoded by SLC7A6.
- lysine [cytosol] + methionine [extracellular] + Na+ [extracellular] -> lysine [extracellular] + methionine [cytosol] + Na+ [cytosol]. HMR_5847, encoded by SLC7A6.
- lysine [extracellular] -> lysine [cytosol]. HMR_5071, encoded by SLC7A2 or SLC7A1.
- lysine [cytosol] + ornithine [extracellular] -> lysine [extracellular] + ornithine [cytosol]. HMR_5579, encoded by SLC7A6 or SLC7A5.
- lysine [extracellular] + Na+ [extracellular] -> lysine [cytosol] + Na+ [cytosol]. HMR_8917, encoded by SLC22A5 or SLC6A14.
- lysine [cytosol] + Na+ [extracellular] + serine [extracellular] -> lysine [extracellular] + Na+ [cytosol] + serine [cytosol]. HMR_5842, encoded by SLC7A6 or SLC7A7.
- lysine [extracellular] + ornithine [cytosol] -> lysine [cytosol] + ornithine [extracellular]. (reversible), encoded by SLC7A6 or SLC7A5.
- lysine [cytosol] + Na+ [extracellular] + tryptophan [extracellular] -> lysine [extracellular] + Na+ [cytosol] + tryptophan [cytosol]. HMR_5852, encoded by SLC7A6.
- tryptophan [cytosol] -> tryptophan [extracellular]. HMR_5080, encoded by SLC7A2 or SLC7A5 or SLC36A1 or SLC7A1 or SLC43A1 or SLC7A7 or SLC43A2.
- proline [cytosol] + tryptophan [extracellular] -> proline [extracellular] + tryptophan [cytosol]. HMR_5527, encoded by SLC7A5 or ABCA1.
- phenylalanine [cytosol] + proline [extracellular] -> phenylalanine [extracellular] + proline [cytosol]. HMR_5536, encoded by SLC7A5 or ABCA1.
- Na+ [extracellular] + phenylalanine [extracellular] + tryptophan [cytosol] -> Na+ [cytosol] + phenylalanine [cytosol] + tryptophan [extracellular]. HMR_5682, encoded by SLC7A6.
- phenylalanine [cytosol] + valine [extracellular] -> phenylalanine [extracellular] + valine [cytosol]. HMR_5538, encoded by SLC7A5 or ABCA1.
- Na+ [extracellular] + phenylalanine [extracellular] + tyrosine [cytosol] -> Na+ [cytosol] + phenylalanine [cytosol] + tyrosine [extracellular]. HMR_5683, encoded by SLC7A6.
- phenylalanine [cytosol] + threonine [extracellular] -> phenylalanine [extracellular] + threonine [cytosol]. HMR_5539, encoded by SLC7A5 or ABCA1.
- Na+ [extracellular] + phenylalanine [extracellular] + proline [cytosol] -> Na+ [cytosol] + phenylalanine [cytosol] + proline [extracellular]. HMR_5686, encoded by SLC7A6.
- Na+ [extracellular] + phenylalanine [cytosol] + serine [extracellular] -> Na+ [cytosol] + phenylalanine [extracellular] + serine [cytosol]. HMR_5637, encoded by SLC7A6 or SLC7A5.
- Na+ [extracellular] + phenylalanine [extracellular] + valine [cytosol] -> Na+ [cytosol] + phenylalanine [cytosol] + valine [extracellular]. HMR_5688, encoded by SLC7A6.
- Na+ [extracellular] + phenylalanine [cytosol] + tryptophan [extracellular] -> Na+ [cytosol] + phenylalanine [extracellular] + tryptophan [cytosol]. HMR_5667, encoded by SLC7A6 or SLC7A5.
- Na+ [extracellular] + phenylalanine [extracellular] + threonine [cytosol] -> Na+ [cytosol] + phenylalanine [cytosol] + threonine [extracellular]. HMR_5689, encoded by SLC7A6.
- Na+ [extracellular] + phenylalanine [cytosol] + tyrosine [extracellular] -> Na+ [cytosol] + phenylalanine [extracellular] + tyrosine [cytosol]. HMR_5698, encoded by SLC7A6.
- lysine [cytosol] + Na+ [extracellular] + phenylalanine [extracellular] -> lysine [extracellular] + Na+ [cytosol] + phenylalanine [cytosol]. HMR_5857, encoded by SLC7A6.
- Na+ [extracellular] + phenylalanine [cytosol] + proline [extracellular] -> Na+ [cytosol] + phenylalanine [extracellular] + proline [cytosol]. HMR_5743, encoded by SLC7A6.
- arginine [cytosol] + Na+ [extracellular] + phenylalanine [extracellular] -> arginine [extracellular] + Na+ [cytosol] + phenylalanine [cytosol]. HMR_5858, encoded by SLC7A6.
- Na+ [extracellular] + phenylalanine [cytosol] + valine [extracellular] -> Na+ [cytosol] + phenylalanine [extracellular] + valine [cytosol]. HMR_5773, encoded by SLC7A6.
- Na+ [extracellular] + ornithine [cytosol] + phenylalanine [extracellular] -> Na+ [cytosol] + ornithine [extracellular] + phenylalanine [cytosol]. HMR_5859, encoded by SLC7A6.
- ornithine [extracellular] -> ornithine [cytosol]. HMR_5094, encoded by SLC7A2 or SLC7A1.
- Na+ [extracellular] + ornithine [cytosol] + serine [extracellular] -> Na+ [cytosol] + ornithine [extracellular] + serine [cytosol]. HMR_5844, encoded by SLC7A6.
- serine [cytosol] + valine [extracellular] -> serine [extracellular] + valine [cytosol]. HMR_5508, encoded by SLC7A5.
- Na+ [extracellular] + serine [extracellular] + tryptophan [cytosol] -> Na+ [cytosol] + serine [cytosol] + tryptophan [extracellular]. HMR_5636, encoded by SLC7A6 or SLC7A5.
- serine [cytosol] + threonine [extracellular] -> serine [extracellular] + threonine [cytosol]. HMR_5509, encoded by SLC7A5.
- Na+ [extracellular] + serine [extracellular] + tyrosine [cytosol] -> Na+ [cytosol] + serine [cytosol] + tyrosine [extracellular]. HMR_5638, encoded by SLC7A6 or SLC7A5.
- Na+ [extracellular] + serine [cytosol] + tryptophan [extracellular] -> Na+ [cytosol] + serine [extracellular] + tryptophan [cytosol]. HMR_5665, encoded by SLC7A6 or SLC7A5.
- Na+ [extracellular] + proline [cytosol] + serine [extracellular] -> Na+ [cytosol] + proline [extracellular] + serine [cytosol]. HMR_5641, encoded by SLC7A6 or SLC7A5.
- Na+ [extracellular] + proline [extracellular] + serine [cytosol] -> Na+ [cytosol] + proline [cytosol] + serine [extracellular]. HMR_5740, encoded by SLC7A6.
- proline [cytosol] + tyrosine [extracellular] -> proline [extracellular] + tyrosine [cytosol]. HMR_5544, encoded by SLC7A5.
- methionine [cytosol] + Na+ [extracellular] + proline [extracellular] -> methionine [extracellular] + Na+ [cytosol] + proline [cytosol]. HMR_5741, encoded by SLC7A6.
- arginine [cytosol] + methionine [extracellular] + Na+ [extracellular] -> arginine [extracellular] + methionine [cytosol] + Na+ [cytosol]. HMR_5848, encoded by SLC7A6.
- methionine [cytosol] + Na+ [extracellular] + valine [extracellular] -> methionine [extracellular] + Na+ [cytosol] + valine [cytosol]. HMR_5771, encoded by SLC7A6.
- methionine [extracellular] + Na+ [extracellular] + ornithine [cytosol] -> methionine [cytosol] + Na+ [cytosol] + ornithine [extracellular]. HMR_5849, encoded by SLC7A6.
- methionine [cytosol] + Na+ [extracellular] + threonine [extracellular] -> methionine [extracellular] + Na+ [cytosol] + threonine [cytosol]. HMR_5786, encoded by SLC7A6.
- citrulline [cytosol] + methionine [extracellular] + Na+ [extracellular] -> citrulline [extracellular] + methionine [cytosol] + Na+ [cytosol]. HMR_5851, encoded by SLC7A6.
- arginine [cytosol] + H+ [extracellular] + methionine [extracellular] -> arginine [extracellular] + H+ [cytosol] + methionine [cytosol]. Transport of Methionine by Y+Lat1 Or Y+Lat2 with Symporter of H, encoded by (SLC7A6 and SLC3A2) or (SLC7A7 and SLC3A2).
- methionine [extracellular] + serine [cytosol] -> methionine [cytosol] + serine [extracellular]. (reversible), encoded by SLC7A5.
- Na+ [extracellular] + serine [extracellular] + valine [cytosol] -> Na+ [cytosol] + serine [cytosol] + valine [extracellular]. HMR_5643, encoded by SLC7A6 or SLC7A5.
- Na+ [extracellular] + serine [cytosol] + tyrosine [extracellular] -> Na+ [cytosol] + serine [extracellular] + tyrosine [cytosol]. HMR_5695, encoded by SLC7A6.
- Na+ [extracellular] + serine [extracellular] + threonine [cytosol] -> Na+ [cytosol] + serine [cytosol] + threonine [extracellular]. HMR_5644, encoded by SLC7A6 or SLC1A5 or SLC1A4.
- Na+ [extracellular] + serine [cytosol] + valine [extracellular] -> Na+ [cytosol] + serine [extracellular] + valine [cytosol]. HMR_5770, encoded by SLC7A6.
- citrulline [cytosol] + Na+ [extracellular] + serine [extracellular] -> citrulline [extracellular] + Na+ [cytosol] + serine [cytosol]. HMR_5846, encoded by SLC7A6.
- Na+ [extracellular] + serine [cytosol] + threonine [extracellular] -> Na+ [cytosol] + serine [extracellular] + threonine [cytosol]. HMR_5785, encoded by SLC7A6 or SLC1A5 or SLC1A4.
- H+ [extracellular] + serine [extracellular] -> H+ [cytosol] + serine [cytosol]. HMR_6374, encoded by SLC36A1 or SLC36A4.
- phenylalanine [extracellular] + serine [cytosol] -> phenylalanine [cytosol] + serine [extracellular]. (reversible), encoded by SLC7A5.
- Na+ [extracellular] + phenylalanine [cytosol] + threonine [extracellular] -> Na+ [cytosol] + phenylalanine [extracellular] + threonine [cytosol]. HMR_5788, encoded by SLC7A6.
- citrulline [cytosol] + Na+ [extracellular] + phenylalanine [extracellular] -> citrulline [extracellular] + Na+ [cytosol] + phenylalanine [cytosol]. HMR_5861, encoded by SLC7A6.
- glycine [extracellular] + phenylalanine [cytosol] -> glycine [cytosol] + phenylalanine [extracellular]. (reversible), encoded by SLC7A5.
- arginine [cytosol] + H+ [extracellular] + phenylalanine [extracellular] -> arginine [extracellular] + H+ [cytosol] + phenylalanine [cytosol]. Transport of Phenylalanine by Y+Lat1 Or Y+Lat2 with Symport of H, encoded by (SLC7A6 and SLC3A2) or (SLC7A7 and SLC3A2).
- glutamine [extracellular] + phenylalanine [cytosol] -> glutamine [cytosol] + phenylalanine [extracellular]. (reversible), encoded by SLC7A5.
- phenylalanine [extracellular] -> phenylalanine [cytosol]. (reversible), encoded by SLC7A2 or SLC7A5 or SLC36A1 or SLC7A1 or SLC43A1 or SLC7A7 or SLC43A2.
- methionine [extracellular] + phenylalanine [cytosol] -> methionine [cytosol] + phenylalanine [extracellular]. (reversible), encoded by SLC7A5.
- phenylalanine [extracellular] + tryptophan [cytosol] -> phenylalanine [cytosol] + tryptophan [extracellular]. (reversible), encoded by SLC7A5.
- cysteine [extracellular] + phenylalanine [cytosol] -> cysteine [cytosol] + phenylalanine [extracellular]. (reversible), encoded by SLC7A5 or ABCA1.
- phenylalanine [extracellular] + tyrosine [cytosol] -> phenylalanine [cytosol] + tyrosine [extracellular]. (reversible), encoded by SLC7A5 or ABCA1.
- tryptophan [cytosol] + tyrosine [extracellular] -> tryptophan [extracellular] + tyrosine [cytosol]. HMR_5524, encoded by SLC7A5.
- threonine [cytosol] + tryptophan [extracellular] -> threonine [extracellular] + tryptophan [cytosol]. HMR_5530, encoded by SLC7A5 or ABCA1.
- threonine [extracellular] -> threonine [cytosol]. HMR_5091, encoded by SLC7A2 or SLC7A5 or SLC36A1 or SLC7A1 or SLC43A1 or SLC7A7 or SLC43A2.
- threonine [cytosol] + tyrosine [extracellular] -> threonine [extracellular] + tyrosine [cytosol]. HMR_5547, encoded by SLC7A5.
- Na+ [extracellular] + threonine [extracellular] -> Na+ [cytosol] + threonine [cytosol]. HMR_5326, encoded by SLC6A15 or SLC38A1 or SLC38A2 or SLC6A14.
- threonine [cytosol] + valine [extracellular] -> threonine [extracellular] + valine [cytosol]. HMR_5572, encoded by SLC7A5.
- proline [cytosol] + threonine [extracellular] -> proline [extracellular] + threonine [cytosol]. HMR_5565, encoded by SLC7A5.
- Na+ [extracellular] + proline [extracellular] + tryptophan [cytosol] -> Na+ [cytosol] + proline [cytosol] + tryptophan [extracellular]. HMR_5742, encoded by SLC7A6.
- proline [cytosol] + valine [extracellular] -> proline [extracellular] + valine [cytosol]. HMR_5564, encoded by SLC7A5.
- Na+ [extracellular] + proline [extracellular] + tyrosine [cytosol] -> Na+ [cytosol] + proline [cytosol] + tyrosine [extracellular]. HMR_5744, encoded by SLC7A6.
- Na+ [extracellular] + proline [cytosol] + tryptophan [extracellular] -> Na+ [cytosol] + proline [extracellular] + tryptophan [cytosol]. HMR_5671, encoded by SLC7A6 or SLC7A5.
- Na+ [extracellular] + proline [extracellular] + valine [cytosol] -> Na+ [cytosol] + proline [cytosol] + valine [extracellular]. HMR_5748, encoded by SLC7A6.
- Na+ [extracellular] + proline [cytosol] + tyrosine [extracellular] -> Na+ [cytosol] + proline [extracellular] + tyrosine [cytosol]. HMR_5701, encoded by SLC7A6.
- Na+ [extracellular] + proline [extracellular] + threonine [cytosol] -> Na+ [cytosol] + proline [cytosol] + threonine [extracellular]. HMR_5749, encoded by SLC7A6.
- Na+ [extracellular] + proline [cytosol] + valine [extracellular] -> Na+ [cytosol] + proline [extracellular] + valine [cytosol]. HMR_5777, encoded by SLC7A6.
- lysine [cytosol] + Na+ [extracellular] + proline [extracellular] -> lysine [extracellular] + Na+ [cytosol] + proline [cytosol]. HMR_5877, encoded by SLC7A6.
- Na+ [extracellular] + proline [cytosol] + threonine [extracellular] -> Na+ [cytosol] + proline [extracellular] + threonine [cytosol]. HMR_5792, encoded by SLC7A6.
- arginine [cytosol] + Na+ [extracellular] + proline [extracellular] -> arginine [extracellular] + Na+ [cytosol] + proline [cytosol]. HMR_5878, encoded by SLC7A6.
- aspartate [extracellular] + Na+ [extracellular] + proline [cytosol] -> aspartate [cytosol] + Na+ [cytosol] + proline [extracellular]. Aspartate Intake by System Asct-1 Transporter, encoded by SLC1A4.
- Na+ [extracellular] + ornithine [cytosol] + proline [extracellular] -> Na+ [cytosol] + ornithine [extracellular] + proline [cytosol]. HMR_5879, encoded by SLC7A6.
- glutamate [extracellular] + Na+ [extracellular] + proline [cytosol] -> glutamate [cytosol] + Na+ [cytosol] + proline [extracellular]. Glutamate Intake by System Asct-1 Transporter, encoded by SLC1A4.
- cystine [extracellular] + glutamate [cytosol] -> cystine [cytosol] + glutamate [extracellular]. HMR_4931, encoded by SLC7A11 and SLC3A2.
- glutamate [extracellular] + H+ [extracellular] + K+ [cytosol] + 3 Na+ [extracellular] -> glutamate [cytosol] + H+ [cytosol] + K+ [extracellular] + 3 Na+ [cytosol]. HMR_4932, encoded by SLC1A3 or SLC1A1.
- glutamate [cytosol] + H+ [cytosol] -> glutamate [mitochondria] + H+ [mitochondria]. HMR_5122, encoded by SLC25A22.
- glutamate [extracellular] + Na+ [extracellular] -> glutamate [cytosol] + Na+ [cytosol]. HMR_5330, encoded by SLC1A3 or SLC1A1 or SLC25A20.
- histidine [cytosol] + Na+ [extracellular] + proline [extracellular] -> histidine [extracellular] + Na+ [cytosol] + proline [cytosol]. HMR_5880, encoded by SLC7A6.
- glycine [extracellular] + proline [cytosol] -> glycine [cytosol] + proline [extracellular]. (reversible), encoded by SLC7A5.
- citrulline [cytosol] + Na+ [extracellular] + proline [extracellular] -> citrulline [extracellular] + Na+ [cytosol] + proline [cytosol]. HMR_5881, encoded by SLC7A6.
- alanine [extracellular] + proline [cytosol] -> alanine [cytosol] + proline [extracellular]. (reversible), encoded by SLC7A5.
- H+ [extracellular] + proline [extracellular] -> H+ [cytosol] + proline [cytosol]. HMR_6373, encoded by SLC36A1 or SLC36A4.
- glutamine [extracellular] + proline [cytosol] -> glutamine [cytosol] + proline [extracellular]. (reversible), encoded by SLC7A5.
- proline [extracellular] + serine [cytosol] -> proline [cytosol] + serine [extracellular]. (reversible), encoded by SLC7A5.
- methionine [extracellular] + proline [cytosol] -> methionine [cytosol] + proline [extracellular]. (reversible), encoded by SLC7A5.
- proline [extracellular] + tryptophan [cytosol] -> proline [cytosol] + tryptophan [extracellular]. (reversible), encoded by SLC7A5 or ABCA1.
- phenylalanine [extracellular] + proline [cytosol] -> phenylalanine [cytosol] + proline [extracellular]. (reversible), encoded by SLC7A5 or ABCA1.
- proline [extracellular] + tyrosine [cytosol] -> proline [cytosol] + tyrosine [extracellular]. (reversible), encoded by SLC7A5.
- cysteine [extracellular] + proline [cytosol] -> cysteine [cytosol] + proline [extracellular]. (reversible), encoded by SLC7A5.
- proline [extracellular] + valine [cytosol] -> proline [cytosol] + valine [extracellular]. (reversible), encoded by SLC7A5.
- leucine [extracellular] + proline [cytosol] -> leucine [cytosol] + proline [extracellular]. (reversible), encoded by SLC7A5.
- proline [extracellular] + threonine [cytosol] -> proline [cytosol] + threonine [extracellular]. (reversible), encoded by SLC7A5.
- asparagine [extracellular] + proline [cytosol] -> asparagine [cytosol] + proline [extracellular]. (reversible), encoded by SLC7A5.
- homoserine [extracellular] + proline [cytosol] -> homoserine [cytosol] + proline [extracellular]. (reversible), encoded by SLC7A5.
- H+ [cytosol] + proline [cytosol] -> H+ [lysosome] + proline [lysosome]. Transport of L-Proline   via Proton Symport, Reversible, Lysosomal (reversible) (EC 1.14.11.2), encoded by SLC36A1.
- proline [lysosome] -> proline [cytosol]. HMR_5059, encoded by SLC36A1.
- H+ [lysosome] + proline [lysosome] -> H+ [cytosol] + proline [cytosol]. Transport of L-Proline   via Proton Symport, Reversible, Lysosomal (EC 1.14.11.2), encoded by SLC36A1.
- Na+ [extracellular] + threonine [extracellular] + tryptophan [cytosol] -> Na+ [cytosol] + threonine [cytosol] + tryptophan [extracellular]. HMR_5787, encoded by SLC7A6.
- Na+ [extracellular] + threonine [cytosol] + tryptophan [extracellular] -> Na+ [cytosol] + threonine [extracellular] + tryptophan [cytosol]. HMR_5674, encoded by SLC7A6 or SLC7A5.
- Na+ [extracellular] + threonine [extracellular] + tyrosine [cytosol] -> Na+ [cytosol] + threonine [cytosol] + tyrosine [extracellular]. HMR_5789, encoded by SLC7A6.
- Na+ [extracellular] + threonine [cytosol] + tyrosine [extracellular] -> Na+ [cytosol] + threonine [extracellular] + tyrosine [cytosol]. HMR_5704, encoded by SLC7A6.
- Na+ [extracellular] + threonine [extracellular] + valine [cytosol] -> Na+ [cytosol] + threonine [cytosol] + valine [extracellular]. HMR_5794, encoded by SLC7A6.
- Na+ [extracellular] + threonine [cytosol] + valine [extracellular] -> Na+ [cytosol] + threonine [extracellular] + valine [cytosol]. HMR_5779, encoded by SLC7A6.
- lysine [cytosol] + Na+ [extracellular] + threonine [extracellular] -> lysine [extracellular] + Na+ [cytosol] + threonine [cytosol]. HMR_5892, encoded by SLC7A6.
- glycine [extracellular] + threonine [cytosol] -> glycine [cytosol] + threonine [extracellular]. (reversible), encoded by SLC7A5 or SLC3A2.
- arginine [cytosol] + Na+ [extracellular] + threonine [extracellular] -> arginine [extracellular] + Na+ [cytosol] + threonine [cytosol]. HMR_5893, encoded by SLC7A6.
- alanine [extracellular] + threonine [cytosol] -> alanine [cytosol] + threonine [extracellular]. (reversible), encoded by SLC7A5.
- Na+ [extracellular] + ornithine [cytosol] + threonine [extracellular] -> Na+ [cytosol] + ornithine [extracellular] + threonine [cytosol]. HMR_5894, encoded by SLC7A6.
- glutamine [extracellular] + threonine [cytosol] -> glutamine [cytosol] + threonine [extracellular]. (reversible), encoded by SLC7A5 or SLC3A2.
- histidine [cytosol] + Na+ [extracellular] + threonine [extracellular] -> histidine [extracellular] + Na+ [cytosol] + threonine [cytosol]. HMR_5895, encoded by SLC7A6.
- serine [extracellular] + threonine [cytosol] -> serine [cytosol] + threonine [extracellular]. (reversible), encoded by SLC7A5.
- citrulline [cytosol] + Na+ [extracellular] + threonine [extracellular] -> citrulline [extracellular] + Na+ [cytosol] + threonine [cytosol]. HMR_5896, encoded by SLC7A6.
- methionine [extracellular] + threonine [cytosol] -> methionine [cytosol] + threonine [extracellular]. (reversible), encoded by SLC7A5.
- threonine [extracellular] + tryptophan [cytosol] -> threonine [cytosol] + tryptophan [extracellular]. (reversible), encoded by SLC7A5 or ABCA1.
- phenylalanine [extracellular] + threonine [cytosol] -> phenylalanine [cytosol] + threonine [extracellular]. (reversible), encoded by SLC7A5 or ABCA1.
- threonine [extracellular] + tyrosine [cytosol] -> threonine [cytosol] + tyrosine [extracellular]. (reversible), encoded by SLC7A5.
- cysteine [extracellular] + threonine [cytosol] -> cysteine [cytosol] + threonine [extracellular]. (reversible), encoded by SLC7A5.
- threonine [extracellular] + valine [cytosol] -> threonine [cytosol] + valine [extracellular]. (reversible), encoded by SLC7A5.
- leucine [extracellular] + threonine [cytosol] -> leucine [cytosol] + threonine [extracellular]. (reversible), encoded by SLC7A5.
- asparagine [extracellular] + threonine [cytosol] -> asparagine [cytosol] + threonine [extracellular]. (reversible), encoded by SLC7A5.
- homoserine [extracellular] + threonine [cytosol] -> homoserine [cytosol] + threonine [extracellular]. (reversible), encoded by SLC7A5.
- isoleucine [extracellular] + threonine [cytosol] -> isoleucine [cytosol] + threonine [extracellular]. (reversible), encoded by SLC7A5.
- Na+ [extracellular] + valine [extracellular] -> Na+ [cytosol] + valine [cytosol]. HMR_5314, encoded by SLC6A15 or SLC6A14.
- valine [cytosol] -> valine [extracellular]. HMR_5089, encoded by SLC7A2 or SLC7A5 or SLC36A1 or SLC7A1 or SLC43A1 or SLC7A7 or SLC43A2.
- tryptophan [cytosol] + valine [extracellular] -> tryptophan [extracellular] + valine [cytosol]. HMR_5529, encoded by SLC7A5 or ABCA1.
- Na+ [extracellular] + tryptophan [extracellular] + tyrosine [cytosol] -> Na+ [cytosol] + tryptophan [cytosol] + tyrosine [extracellular]. HMR_5668, encoded by SLC7A6 or SLC7A5.
- Na+ [extracellular] + tryptophan [cytosol] + tyrosine [extracellular] -> Na+ [cytosol] + tryptophan [extracellular] + tyrosine [cytosol]. HMR_5697, encoded by SLC7A6.
- Na+ [extracellular] + tryptophan [extracellular] + valine [cytosol] -> Na+ [cytosol] + tryptophan [cytosol] + valine [extracellular]. HMR_5673, encoded by SLC7A6 or SLC7A5.
- Na+ [extracellular] + tryptophan [cytosol] + valine [extracellular] -> Na+ [cytosol] + tryptophan [extracellular] + valine [cytosol]. HMR_5772, encoded by SLC7A6.
- arginine [cytosol] + Na+ [extracellular] + tryptophan [extracellular] -> arginine [extracellular] + Na+ [cytosol] + tryptophan [cytosol]. HMR_5853, encoded by SLC7A6.
- tryptophan [cytosol] + 3-hydroxy-L-kynurenine [extracellular] -> 3-hydroxy-L-kynurenine [cytosol] + tryptophan [extracellular]. Transport of 3-Hydroxy-L-Kynurenine, encoded by SLC7A5.
- 3-hydroxy-L-kynurenine [cytosol] + tryptophan [extracellular] -> tryptophan [cytosol] + 3-hydroxy-L-kynurenine [extracellular]. Transport of 3-Hydroxy-L-Kynurenine (reversible), encoded by SLC7A5.
- glycine [extracellular] + tryptophan [cytosol] -> glycine [cytosol] + tryptophan [extracellular]. (reversible), encoded by SLC7A5.
- Na+ [extracellular] + ornithine [cytosol] + tryptophan [extracellular] -> Na+ [cytosol] + ornithine [extracellular] + tryptophan [cytosol]. HMR_5854, encoded by SLC7A6.
- serine [extracellular] + tryptophan [cytosol] -> serine [cytosol] + tryptophan [extracellular]. (reversible), encoded by SLC7A5.
- citrulline [cytosol] + Na+ [extracellular] + tryptophan [extracellular] -> citrulline [extracellular] + Na+ [cytosol] + tryptophan [cytosol]. HMR_5856, encoded by SLC7A6.
- methionine [extracellular] + tryptophan [cytosol] -> methionine [cytosol] + tryptophan [extracellular]. (reversible), encoded by SLC7A5.
- tryptophan [extracellular] -> tryptophan [cytosol]. (reversible), encoded by SLC7A2 or SLC7A5 or SLC36A1 or SLC7A1 or SLC43A1 or SLC7A7 or SLC43A2.
- tryptophan [extracellular] + tyrosine [cytosol] -> tryptophan [cytosol] + tyrosine [extracellular]. (reversible), encoded by SLC7A5.
- Na+ [extracellular] + tyrosine [extracellular] + valine [cytosol] -> Na+ [cytosol] + tyrosine [cytosol] + valine [extracellular]. HMR_5703, encoded by SLC7A6.
- tyrosine [cytosol] -> tyrosine [extracellular]. HMR_5074, encoded by SLC7A2 or SLC7A5 or SLC36A1 or SLC7A1 or SLC43A1 or SLC7A7 or SLC43A2.
- lysine [cytosol] + Na+ [extracellular] + tyrosine [extracellular] -> lysine [extracellular] + Na+ [cytosol] + tyrosine [cytosol]. HMR_5862, encoded by SLC7A6.
- tyrosine [cytosol] + valine [extracellular] -> tyrosine [extracellular] + valine [cytosol]. HMR_5546, encoded by SLC7A5.
- arginine [cytosol] + Na+ [extracellular] + tyrosine [extracellular] -> arginine [extracellular] + Na+ [cytosol] + tyrosine [cytosol]. HMR_5863, encoded by SLC7A6.
- Na+ [extracellular] + tyrosine [cytosol] + valine [extracellular] -> Na+ [cytosol] + tyrosine [extracellular] + valine [cytosol]. HMR_5774, encoded by SLC7A6.
- Na+ [extracellular] + ornithine [cytosol] + tyrosine [extracellular] -> Na+ [cytosol] + ornithine [extracellular] + tyrosine [cytosol]. HMR_5864, encoded by SLC7A6.
- glycine [extracellular] + tyrosine [cytosol] -> glycine [cytosol] + tyrosine [extracellular]. (reversible), encoded by SLC7A5.
- histidine [cytosol] + Na+ [extracellular] + tyrosine [extracellular] -> histidine [extracellular] + Na+ [cytosol] + tyrosine [cytosol]. HMR_5865, encoded by SLC7A6.
- alanine [extracellular] + tyrosine [cytosol] -> alanine [cytosol] + tyrosine [extracellular]. (reversible), encoded by SLC7A5.
- citrulline [cytosol] + Na+ [extracellular] + tyrosine [extracellular] -> citrulline [extracellular] + Na+ [cytosol] + tyrosine [cytosol]. HMR_5866, encoded by SLC7A6.
- glutamine [extracellular] + tyrosine [cytosol] -> glutamine [cytosol] + tyrosine [extracellular]. (reversible), encoded by SLC7A5.
- tyrosine [extracellular] -> tyrosine [cytosol]. (reversible), encoded by SLC7A2 or SLC7A5 or SLC36A1 or SLC7A1 or SLC43A1 or SLC7A7 or SLC43A2.